Organism: Saccharomyces cerevisiae
Category: Metabolic

Description
The biosynthesis of cardiolipin (CL) begins in the endoplasmic reticulum. Glycerone phosphate interacts with an NADPH resulting in the release of NADP and glycerol 3-phosphate. Glycerol 3-phosphate reacts with glycerol-3-phosphate O-acyltransferase resulting in the release of 1-acyl-sn-glycerol 3-phosphate (lysophosphatidic acid or LysoPA). The resulting compound reacts with an acyl-CoA via lysophosphatidate acyltransferase, resulting in the release of a phosphatidic acid (PA or 1,2-diacyl-sn-glycerol 3-phosphate). Phosphatidic acid is transported to the mitochondrial outer membrane. Once in, it gets transported into the mitochondrial inner membrane. The phosphatidic acid reacts with cytidine triphosphate through a phosphatidate cytidyltransferase resulting in the release of a CDP-diacylglycerol (CDP-DG). The resulting compound reacts with a glycerol 3-phosphate through a CDP-diacylglycerol-glycerol-3-phosphate 3-phosphatidyltransferase resulting in the release of cytidine monophosphate and phosphatidylglycerophosphate (PGP). PGP reacts with phosphatidylglycerophosphatase GEP4 resulting in the release of phosphatidylglycerol (PG). PG reacts with a CDP-DG through a cardiolipin synthase resulting in the release of CL and cytidine monophosphate. Cardiolipin remodelling begins with the removal of an acyl chain to form 1-monolysocardiolipin (1-MLCL) via the lipase Cld1p. This is followed by the enzyme Taz1p transferring an acyl chain from a phospholipid (e.g. phosphatidylcholine) to reform cardiolipin.

Reactions and transport
1. Hydrogen Ion + Glycerone phosphate + NADPH => NADP + Glycerol 3-phosphate
2. (2E)-Hexadecenoyl-CoA + Glycerol 3-phosphate => Coenzyme A + 1-palmitoylglycerol 3-phosphate; catalyst: Glycerol-3-phosphate O-acyltransferase (GPT2, SCT1)
3. Palmityl-CoA + 1-palmitoylglycerol 3-phosphate => Coenzyme A + PA(12:0/16:1(11Z)); catalyst: oleoyl-CoA: lysophosphatidate acyltransferase (LOA1, ALE1, TGL4, SLC1, TGL5)
4. Transport: PA(12:0/16:1(11Z)) [Mitochondrial Outer Membrane] => PA(12:0/16:1(11Z)) [Inner Membrane]; transporter: Ups1/Mdm35p heterodimer (UPS1, MDM35)
5. Transport: PA(12:0/16:1(11Z)) [Endoplasmic Reticulum] => PA(12:0/16:1(11Z)) [Mitochondrial Outer Membrane]; transporter: ERMES COMPLEX (MMM1, MDM12, MDM10, MDM34)
6. Cytidine triphosphate + Hydrogen Ion + PA(12:0/16:1(11Z)) => Pyrophosphate + CDP-DG(12:0/16:1(11Z)); catalyst: Phosphatidate cytidylyltransferase (CDS1, TAM41); EC 2.7.7.41
7. Glycerol 3-phosphate + CDP-DG(12:0/16:1(11Z)) => Cytidine monophosphate + PGP(16:0/16:0) + Hydrogen Ion; catalyst: CDP-diacylglycerol--glycerol-3-phosphate 3-phosphatidyltransferase (PGS1); EC 2.7.8.5
8. Water + PGP(16:0/16:0) => PG(16:0/16:0) + Phosphate; catalyst: Phosphatidylglycerophosphatase GEP4, mitochondrial (GEP4); EC 3.1.3.27
9. PG(16:0/16:0) + CDP-DG(20:0/24:0) => Cytidine monophosphate + Hydrogen Ion + CL(12:0/16:1(11Z)/20:0/24:0); catalyst: Cardiolipin synthase (CMP-forming) (CRD1); EC 2.7.8.41
10. CL(12:0/16:1(11Z)/20:0/24:0) => CL(12:0/16:1(11Z)/20:0/24:0) (the change is not specified)
11. CL(12:0/16:1(11Z)/20:0/24:0) => 1-MLCL(0:0/16:0/16:0/16:0); catalyst: lipase Cldp1 (CENPK1137D_3078)
12. 1-MLCL(0:0/16:0/16:0/16:0) => 2-MLCL(16:0/16:0/16:0/0:0)
13. 2-MLCL(16:0/16:0/16:0/0:0) => 2-MLCL(16:0/16:0/16:0/0:0) (the change is not specified)
14. 2-MLCL(16:0/16:0/16:0/0:0) => CL(12:0/16:1(11Z)/20:0/24:0); catalyst: transacylase Taz1p (CENPK1137D_1833)

Proteins
Glycerol-3-phosphate O-acyltransferase 2 (GPT2, P36148); Glycerol-3-phosphate O-acyltransferase 1 (SCT1, P32784); acyl-CoA:lyso-phospholipid acyltransferase (ALE1, Q08548); Probable 1-acyl-sn-glycerol-3-phosphate acyltransferase (SLC1, P33333); Lipase 4 (TGL4, P36165); Lysophosphatidic acid:oleoyl-CoA acyltransferase 1 (LOA1, Q06508); Lipase 5 (TGL5, Q12043); CDP-diacylglycerol--glycerol-3-phosphate 3-phosphatidyltransferase (PGS1, P25578); Phosphatidate cytidylyltransferase, mitochondrial (TAM41, P53230); Phosphatidylglycerophosphatase GEP4, mitochondrial (GEP4, P38812); Protein UPS1, mitochondrial (UPS1, Q05776); Mitochondrial distribution and morphology protein 34 (MDM34, P53083); Phosphatidate cytidylyltransferase (CDS1, P38221); Mitochondrial distribution and morphology protein 35 (MDM35, O60200); Maintenance of mitochondrial morphology protein 1 (MMM1, P41800); Mitochondrial distribution and morphology protein 10 (MDM10, P18409); Mitochondrial distribution and morphology protein 12 (MDM12, Q92328); Cardiolipin synthase (CMP-forming) (CRD1, Q07560); lipase Cldp1 (CENPK1137D_3078, N1P9W4); transacylase Taz1p (CENPK1137D_1833, N1NWI7)

Metabolites
(2E)-Hexadecenoyl-CoA; 1-MLCL(0:0/16:0/16:0/16:0); 1-palmitoylglycerol 3-phosphate; 2-MLCL(16:0/16:0/16:0/0:0); CDP-DG(12:0/16:1(11Z)); CDP-DG(20:0/24:0); CL(12:0/16:1(11Z)/20:0/24:0); Coenzyme A; Cytidine monophosphate; Cytidine triphosphate; Glycerol 3-phosphate; Glycerone phosphate; Hydrogen Ion; NADP; NADPH; PA(12:0/16:1(11Z)); PG(16:0/16:0); PGP(16:0/16:0); Palmityl-CoA; Phosphate; Pyrophosphate; Water

Pathway: Cardiolipin Biosynthesis CL(12:0/16:1(11Z)/20:0/24:0) (SMP0006579, PW007377)